Lipoic acid metabolism in Acinetobacter baumannii (strain ATCC 17978 / NCDC KC 755)
Subsystem of Path2Models BMID000000141478, a genome-scale metabolic model of Acinetobacter baumannii (strain ATCC 17978 / NCDC KC 755). It holds 4 reactions and 2 genes.
The model assigns no subsystems; reactions are grouped by the KEGG pathway of their KEGG reaction, so a group may be only a fragment of its pathway. Arrows are two-way because the pipeline did not curate directions.

1. protein N6-(octanoyl)lysine:sulfur sulfurtransferase (MNXR60506_i), EC 2.8.1.8
   2 5'-deoxyadenosine + 2 L-methionine zwitterion + a [lipoyl-carrier protein] N6-lipoyl-L-lysine ⇌ 2 S-adenosyl-L-methionine + Protein N6-(octanoyl)lysine + 2 a sulfur acceptor  (intracellular)
   Genes: A1S_2329
   KEGG R07767

2. octanoyl-[acp]:protein N6-octanoyltransferase (MNXR48828_i), EC 2.3.1.181
   apoprotein + octanoyl-[acyl-carrier protein] ⇌ Protein N6-(octanoyl)lysine + holo-[acyl-carrier protein]  (intracellular)
   Genes: A1S_2704
   KEGG R07766

3. lipoyl-[acp]:protein N6-lipoyltransferase (MNXR60508_i), EC 2.3.1.181
   holo-[acyl-carrier protein] + a [lipoyl-carrier protein] N6-lipoyl-L-lysine ⇌ Lipoyl-[acp] + apoprotein  (intracellular)
   Genes: A1S_2704
   KEGG R07769

4. octanoyl-[acp]:sulfur sulfurtransferase (MNXR60507_i), EC 2.8.1.8
   2 5'-deoxyadenosine + 2 L-methionine zwitterion + Lipoyl-[acp] ⇌ 2 S-adenosyl-L-methionine + 2 a sulfur acceptor + octanoyl-[acyl-carrier protein]  (intracellular)
   Genes: A1S_2329
   KEGG R07768